Ruminococcus_sp_5_1_39BFAA (ChildrenGutMicrobialGEMs): Glycerophospholipid metabolism
Organism: Ruminococcus sp. 5
5 reactions.

1. sn-Glycero-3-phosphoethanolamine glycerophosphohydrolase, EC 3.1.4.2
   H2O + Glycerophosphoethanolamine <-> Glycerol-3-phosphate + Aminoethanol  (cytosol)

2. sn-Glycerol-3-phosphate:NADP+ 2-oxidoreductase, EC 1.1.1.261
   Glycerol-3-phosphate + NADP <-> H+ + NADPH + Glycerone-phosphate  (cytosol)

3. sn-Glycerol-3-phosphate:NAD+ 2-oxidoreductase, EC 1.1.1.261
   Glycerol-3-phosphate + NAD <-> H+ + NADH + Glycerone-phosphate  (cytosol)

4. CTP:sn-glycerol-3-phosphate cytidylyltransferase, EC 2.7.7.39
   Glycerol-3-phosphate + CTP <-> PPi + CDPglycerol  (cytosol)

5. sn-Glycero-3-phosphocholine glycerophosphohydrolase, EC 3.1.4.2
   H2O + Glycerophosphocholine -> Glycerol-3-phosphate + Choline  (cytosol)